Pathway: RNA degradation - Bifidobacterium breve 12L
KEGG pathway bbre03018
Organism: Bifidobacterium breve 12L (Prokaryotes > Bacteria > Actinomycetota > Bifidobacterium)
Projected from a reference pathway through KEGG orthologs, so not all of it need apply to this organism.
Class: Genetic Information Processing > Folding, sorting and degradation

Genes:
- B12L_1667: Ribonuclease G [K08300; EC 3.1.26.12]
- eno (B12L_0648): Enolase [K01689; EC 4.2.1.11]
- B12L_0306: Polyribonucleotide nucleotidyltransferase [K00962; EC 2.7.7.8]
- recQ (B12L_0458): ATP-dependent DNA helicase recQ [K03654; EC 5.6.2.4]
- rho (B12L_0235): Transcription termination factor rho [K03628]
- B12L_0428: Metal-dependent hydrolase [K12574; EC 3.1.-.-]
- dnaK (B12L_0115): Chaperone protein dnaK [K04043]
- groL (B12L_1306): 60 kDa chaperonin GroEL [K04077; EC 5.6.1.7]
- B12L_1703: Polyphosphate kinase [K00937; EC 2.7.4.1]
- B12L_1851: tRNA nucleotidyltransferase [K00970; EC 2.7.7.19]
